# De Novo Triacylglycerol Biosynthesis TG(8:0/8:0/a-17:0) (SMP0110199, PW111242)

Organism: Bos taurus
Category: Metabolite Pathway / Metabolic
Propagated by homology from SMP0037357

## Summary
A triglyceride (TG, triacylglycerol, TAG, or triacylglyceride) is an ester derived from glycerol and three fatty acids. Triglycerides are the main constituents of body fat in humans and other animals, as well as vegetable fat. They are also present in the blood to enable the bidirectional transference of adipose fat and blood glucose from the liver, and are a major component of human skin oils (Wikipedia). De novo biosynthesis of triglycerides is also known as the phosphatidic acid pathway, and it is mainly associated with the liver and adipose tissue. All membrane-localized enzymes are coloured dark green in the image. First, dihydroxyacetone phosphate (or glycerone phosphate) from glycolysis is used by the cytosolic enzyme glycerol-3-phosphate dehydrogenase [NAD(+)] to synthesize sn-glycerol 3-phosphate. Second, the mitochondrial outer membrane enzyme glycerol-3-phosphate acyltransferase esterifies an acyl-group to the sn-1 position of sn-glycerol 3-phosphate to form 1-acyl-sn-glycerol 3-phosphate (lysophosphatidic acid or LPA). The next three steps are localized to the endoplasmic reticulum membrane. The enzyme 1-acyl-sn-glycerol-3-phosphate acyltransferase converts LPA into phosphatidic acid (1,2-diacyl-sn-glycerol 3-phosphate) by esterifying an acyl-group to the sn-2 position of the glycerol backbone. Next, magnesium-dependent phosphatidate phosphatase catalyzes the conversion of phosphatidic acid into diacylglycerol. Last, the enzyme diacylglycerol O-acyltransferase synthesizes triacylglycerol from diacylglycerol and a fatty acyl-CoA.

## Reactions
1. NADH + Dihydroxyacetone phosphate + Hydrogen Ion => NAD + Glycerol 3-phosphate; catalysed by Glycerol-3-phosphate dehydrogenase [NAD(+)], cytoplasmic (GPD1)
2. Octanoyl-CoA + Glycerol 3-phosphate => Coenzyme A + LPA(8:0/0:0); catalysed by Dihydroxyacetone phosphate acyltransferase (GNPAT)
3. Transport: LPA(8:0/0:0) [Mitochondrial Outer Membrane] => LPA(8:0/0:0) [Endoplasmic Reticulum Membrane]
4. LPA(8:0/0:0) + Octanoyl-CoA => Coenzyme A + PA(8:0/8:0); catalysed by 1-acyl-sn-glycerol-3-phosphate acyltransferase alpha (AGPAT1)
5. PA(8:0/8:0) + Water => DG(8:0/8:0/0:0) + Phosphate; catalysed by Lipin 1 (LPIN1)
6. Anteisoheptadecanoyl-CoA + DG(8:0/8:0/0:0) => Coenzyme A + TG(8:0/8:0/a-17:0); catalysed by Diacylglycerol O-acyltransferase 1 (DGAT1)

## Linked pathways
Glycolysis via Dihydroxyacetone phosphate

## Proteins
Glycerol-3-phosphate dehydrogenase [NAD(+)], cytoplasmic (GPD1, Q5EA88); Dihydroxyacetone phosphate acyltransferase (GNPAT, A4IF87); Lipin 1 (LPIN1, E1BPE8); Diacylglycerol O-acyltransferase 1 (DGAT1, Q8MK44); 1-acyl-sn-glycerol-3-phosphate acyltransferase alpha (AGPAT1, Q95JH2)

## Metabolites
Anteisoheptadecanoyl-CoA; Coenzyme A; DG(8:0/8:0/0:0); Dihydroxyacetone phosphate; Glycerol 3-phosphate; Hydrogen Ion; LPA(8:0/0:0); NAD; NADH; Octanoyl-CoA; PA(8:0/8:0); Phosphate; TG(8:0/8:0/a-17:0); Water

## References
PMID 8944226, PMID 16305752, PMID 11860120, PMID 19393038, PMID 11827942, PMID 12077321